One subsystem of 2751.0 (lanl/friendlyNets), a genome-scale metabolic model of Carnobacterium maltaromaticum: 15 reactions and 31 genes.
The model file names no subsystems; reactions are grouped by the subsystem or pathway that their identifiers have in BiGG, VMH, KEGG or MetaCyc, so a group may be only a fragment of its pathway.

- Creatinine + H2O + H+ <-> NH3 + N-Methylhydantoin in the cytosol. Creatinine iminohydrolase (EC 3.5.4.1, 3.5.4.21), encoded by WP_087115188.1 or WP_157455216.1 or WP_157454649.1.
- H2O + L-Arginine -> Citrulline + NH3 in the cytosol. L-Arginine iminohydrolase (EC 3.5.3.6), encoded by WP_010054411.1.
- N-Acetyl-L-citrulline + H2O <-> Acetate + Citrulline in the cytosol. N-acetyl-L-citrulline amidohydrolase (EC 3.5.1.16), encoded by WP_157455062.1 or WP_157455884.1 or WP_157454645.1.
- H2O + N-Acetylornithine <-> Acetate + Ornithine in the cytosol. N2-Acetyl-L-ornithine amidohydrolase (EC 3.5.1.14, 3.5.1.16), encoded by WP_157455062.1 or WP_157455884.1 or WP_157454645.1.
- N-Acetylornithine + L-Glutamate <-> Ornithine + N-Acetyl-L-glutamate in the cytosol. N2-Acetyl-L-ornithine:L-glutamate N-acetyltransferase (EC 2.3.1.35), encoded by WP_157455270.1.
- Ornithine + Carbamoylphosphate -> Phosphate + H+ + Citrulline in the cytosol. Carbamoyl-phosphate:L-ornithine carbamoyltransferase (EC 2.1.3.3), encoded by WP_010054414.1 or WP_157455272.1.
- ATP + N-Acetyl-L-glutamate <-> n-acetylglutamyl-phosphate + ADP in the cytosol. ATP:N-acetyl-L-glutamate 5-phosphotransferase (EC 2.7.2.8), encoded by WP_015076270.1.
- NADPH + H+ + n-acetylglutamyl-phosphate -> NADP + Phosphate + 2-Acetamido-5-oxopentanoate in the cytosol. N-acetyl-L-glutamate-5-semialdehyde:NADP+ 5-oxidoreductase (phosphrylating) (EC 1.2.1.38), encoded by WP_157455269.1.
- 2-Oxoglutarate + N-Acetylornithine <-> 2-Acetamido-5-oxopentanoate + L-Glutamate in the cytosol. N2-Acetyl-L-ornithine:2-oxoglutarate aminotransferase (EC 2.6.1.11), encoded by WP_157455271.1.
- ATP + L-Glutamate -> L-Glutamyl 5-phosphate + ADP in the cytosol. ATP:L-glutamate 5-phosphotransferase (EC 2.7.2.11), encoded by WP_157455963.1.
- NADPH + H+ + L-Glutamyl 5-phosphate -> L-Glutamate5-semialdehyde + NADP + Phosphate in the cytosol. L-glutamate-5-semialdehyde:NADP+ 5-oxidoreductase (phosphorylating) (EC 1.2.1.41), encoded by WP_157455964.1.
- L-Glutamate5-semialdehyde -> H2O + H+ + 1-Pyrroline-5-carboxylate in the cytosol. L-glutamate 5-semialdehyde dehydratase (spontaneous), no gene assigned.
- NADP + L-Proline <-> 1-Pyrroline-5-carboxylate + NADPH + 2 H+ in the cytosol. L-Proline:NADP+ 5-oxidoreductase (EC 1.5.1.2), encoded by WP_157456189.1 or WP_231620915.1.
- NAD + L-Proline <-> NADH + 2 H+ + 1-Pyrroline-5-carboxylate in the cytosol. L-Proline:NAD+ 5-oxidoreductase (EC 1.5.1.2), encoded by WP_157456189.1 or WP_231620915.1.
- Acetyl-CoA + L-Glutamate -> N-Acetyl-L-glutamate + CoA + H+ in the cytosol. Acetyl-CoA:L-glutamate N-acetyltransferase (EC 2.3.1.1), encoded by WP_157455270.1 or WP_157454409.1 or WP_157455033.1 or WP_157455267.1 or WP_157454742.1 or WP_015075845.1 or WP_157454927.1 or WP_157455931.1 or WP_157455903.1 or WP_010050386.1 or WP_010052283.1 or WP_157454817.1 or WP_157455285.1 or WP_157455534.1 or WP_157455208.1.

Genes: WP_157455963.1, WP_157455270.1, WP_157454409.1, WP_157455033.1, WP_157455267.1, WP_157454742.1, WP_015075845.1, WP_157454927.1, WP_157455931.1, WP_157455903.1, WP_010050386.1, WP_010052283.1, WP_157454817.1, WP_157455285.1, WP_157455534.1, WP_157455208.1, WP_087115188.1, WP_157455216.1, WP_157454649.1, WP_010054411.1, WP_157455271.1, WP_015076270.1, WP_157456189.1, WP_231620915.1, WP_157455062.1, WP_157455884.1, WP_157454645.1, WP_157455964.1, WP_157455269.1, WP_010054414.1, WP_157455272.1

Subsystem: Arginine and proline metabolism